One subsystem of Salinibacter_ruber_DSM_13855_SEED_model (yw595/SEED), a genome-scale metabolic model of Salinibacter ruber DSM 13855: 19 reactions and 11 genes.

- L-Glutamine + Chorismate <=> L-Glutamate + ADC in the cytosol. chorismate:L-glutamine aminotransferase (EC 2.6.1.85), encoded by (peg.1573) or (peg.1593).
- ATP + L-Glutamate + Tetrahydrofolate => ADP + Phosphate + H+ + THF-L-glutamate in the cytosol. Tetrahydrofolate:L-glutamate gamma-ligase (ADP-forming) (EC 6.3.2.17), encoded by peg.2290.
- ATP + L-Glutamate + Dihydropteroate => ADP + Phosphate + H+ + Dihydrofolate in the cytosol. 7,8-dihydropteroate:L-glutamate ligase (ADP-forming) (EC 6.3.2.17), encoded by peg.2290.
- NADP + Tetrahydrofolate <=> NADPH + H+ + Dihydrofolate in the cytosol. 5,6,7,8-Tetrahydrofolate:NADP+ oxidoreductase (EC 1.5.1.3), encoded by peg.378.
- NADP + Dihydrofolate <=> NADPH + H+ + Folate in the cytosol. Dihydrofolate:NADP+ oxidoreductase (EC 1.5.1.3), encoded by peg.378.
- ADC => Pyruvate + H+ + ABEE in the cytosol. 4-amino-4-deoxychorismate pyruvate-lyase (EC 4.1.3.38), encoded by peg.1593.
- ABEE + 6-hydroxymethyl dihydropterin <=> H2O + Dihydropteroate in the cytosol. 2-Amino-4-hydroxy-6-hydroxymethyl-7,8-dihydropteridine:4- (EC 2.5.1.15), encoded by peg.1843.
- ABEE + 2-Amino-4-hydroxy-6-hydroxymethyl-7-8-dihydropteridinediphosphate => PPi + Dihydropteroate in the cytosol. 2-Amino-4-hydroxy-6-hydroxymethyl-7,8-dihydropteridine- (EC 2.5.1.15), encoded by peg.1843.
- H2O + dITP => PPi + dIMP in the cytosol. 2'-Deoxyinosine-5'-triphosphate pyrophosphohydrolase (EC 3.6.1.19), encoded by peg.1037.
- H2O + UTP => PPi + UMP in the cytosol. Uridine triphosphate pyrophosphohydrolase (EC 3.6.1.8), encoded by peg.1037.
- H2O + dUTP => PPi + dUMP in the cytosol. dUTP nucleotidohydrolase (EC 3.6.1.23), encoded by (peg.1037) or (peg.1856).
- Dihydroneopterin <=> Glycolaldehyde + 6-hydroxymethyl dihydropterin in the cytosol. 2-Amino-4-hydroxy-6-(D-erythro-1,2,3-trihydroxypropyl)-7,8- (EC 4.1.2.25), encoded by peg.704.
- ATP + 6-hydroxymethyl dihydropterin <=> AMP + 2-Amino-4-hydroxy-6-hydroxymethyl-7-8-dihydropteridinediphosphate in the cytosol. ATP:2-amino-4-hydroxy-6-hydroxymethyl-7,8-dihydropteridine (EC 2.7.6.3), encoded by peg.890.
- H2O + dGTP => PPi + dGMP in the cytosol. 2'-Deoxyguanosine 5'-triphosphate pyrophosphohydrolase (EC 3.6.1.19), encoded by peg.1037.
- H2O + Glycine + 5-10-Methylenetetrahydrofolate <=> L-Serine + Tetrahydrofolate in the cytosol. 5,10-Methylenetetrahydrofolate:glycine hydroxymethyltransferase (EC 2.1.2.1), encoded by peg.718.
- H2O + XTP => PPi + XMP in the cytosol. XTP pyrophosphohydrolase (EC 3.6.1.19), encoded by peg.1037.
- NADP + 5-10-Methylenetetrahydrofolate <=> NADPH + 5-10-Methenyltetrahydrofolate in the cytosol. 5,10-methylenetetrahydrofolate:NADP+ oxidoreductase (EC 1.5.1.5), encoded by peg.1737.
- H2O + GTP => PPi + GMP in the cytosol. Guanosine 5'-triphosphate pyrophosphohydrolase (EC 3.6.1.8), encoded by peg.1037.
- H2O + ITP => PPi + IMP in the cytosol. Inosine 5'-triphosphate pyrophosphohydrolase (EC 3.6.1.8), encoded by peg.1037.

Subsystem: Folate Biosynthesis